A KEGG organism pathway
Organism: Thermobispora bispora (Prokaryotes > Bacteria > Actinomycetota > Thermobispora) (part 1 of 7)
Derived from the reference map by orthology, which does not show that the pathway is active here.

## Reaction sequence 1
1. beta-D-Glucose 6-phosphate <=> D-Glucono-1,5-lactone 6-phosphate. beta-D-Glucose 6-phosphate + NADP+ <=> D-Glucono-1,5-lactone 6-phosphate + NADPH + H+ (R02736, EC 1.1.1.363, 1.1.1.49). Catalysed by glucose-6-phosphate 1-dehydrogenase: Tbis_1983. Alternatively: beta-D-Glucose 6-phosphate + NAD+ <=> D-Glucono-1,5-lactone 6-phosphate + NADH + H+ (R10907, EC 1.1.1.363). Catalysed by glucose-6-phosphate 1-dehydrogenase: Tbis_1983.
2. D-Glucono-1,5-lactone 6-phosphate <=> 6-Phospho-D-gluconate. D-Glucono-1,5-lactone 6-phosphate + H2O <=> 6-Phospho-D-gluconate (R02035, EC 3.1.1.31). Catalysed by 6-phosphogluconolactonase: Tbis_1985.
3. 6-Phospho-D-gluconate <=> D-Ribulose 5-phosphate. 6-Phospho-D-gluconate + NADP+ <=> D-Ribulose 5-phosphate + CO2 + NADPH + H+ (R01528, EC 1.1.1.44). Catalysed by 6-phosphogluconate dehydrogenase: Tbis_0003, Tbis_2102. Alternatively: 6-Phospho-D-gluconate + NAD+ <=> D-Ribulose 5-phosphate + CO2 + NADH + H+ (R10221, EC 1.1.1.343). Catalysed by 6-phosphogluconate dehydrogenase: Tbis_0003, Tbis_2102.
4. D-Ribulose 5-phosphate <=> D-Xylulose 5-phosphate (R01529, EC 5.1.3.1). Catalysed by ribulose-phosphate 3-epimerase: Tbis_1370.
5. From the product of step 3: D-Ribulose 5-phosphate <=> D-Ribose 5-phosphate. D-Ribose 5-phosphate <=> D-Ribulose 5-phosphate (R01056, EC 5.3.1.6). Catalysed by ribose 5-phosphate isomerase B: Tbis_2531.
6. D-Ribose 5-phosphate + D-Xylulose 5-phosphate <=> Sedoheptulose 7-phosphate + D-Glyceraldehyde 3-phosphate. Sedoheptulose 7-phosphate + D-Glyceraldehyde 3-phosphate <=> D-Ribose 5-phosphate + D-Xylulose 5-phosphate (R01641, EC 2.2.1.1). Catalysed by transketolase: Tbis_1980.
7. Sedoheptulose 7-phosphate + D-Glyceraldehyde 3-phosphate <=> D-Erythrose 4-phosphate + D-Fructose 6-phosphate (R08575, EC 2.2.1.2). Catalysed by transaldolase: Tbis_1981.
8. D-Erythrose 4-phosphate + D-Xylulose 5-phosphate <=> D-Fructose 6-phosphate + D-Glyceraldehyde 3-phosphate. D-Fructose 6-phosphate + D-Glyceraldehyde 3-phosphate <=> D-Erythrose 4-phosphate + D-Xylulose 5-phosphate (R01067, EC 2.2.1.1). Catalysed by transketolase: Tbis_1980.
9. D-Fructose 6-phosphate <=> alpha-D-Glucose 6-phosphate. alpha-D-Glucose 6-phosphate <=> D-Fructose 6-phosphate (R13199, EC 5.3.1.9). Catalysed by glucose-6-phosphate isomerase: Tbis_1982; glucose/mannose-6-phosphate isomerase: Tbis_0758.
10. alpha-D-Glucose 6-phosphate <=> beta-D-Glucose 6-phosphate (R02739, EC 5.3.1.9). Catalysed by glucose-6-phosphate isomerase: Tbis_1982; glucose/mannose-6-phosphate isomerase: Tbis_0758.

## Reaction sequence 2
1. Pyruvate <=> (S)-2-Acetolactate. (S)-2-Acetolactate + CO2 <=> 2 Pyruvate (R00226, EC 2.2.1.6). Catalysed by acetolactate synthase I/II/III large subunit: Tbis_1505, Tbis_1583, Tbis_2607, Tbis_2821; acetolactate synthase I/III small subunit: Tbis_2820.
2. (S)-2-Acetolactate <=> 3-Hydroxy-3-methyl-2-oxobutanoic acid (R05071, EC 1.1.1.86). Catalysed by ketol-acid reductoisomerase: Tbis_2819.
3. 3-Hydroxy-3-methyl-2-oxobutanoic acid => (R)-2,3-Dihydroxy-3-methylbutanoate. (R)-2,3-Dihydroxy-3-methylbutanoate + NADP+ <=> 3-Hydroxy-3-methyl-2-oxobutanoic acid + NADPH + H+ (R04440, EC 1.1.1.86). Catalysed by ketol-acid reductoisomerase: Tbis_2819.
* Alternative to steps 2-3: (S)-2-Acetolactate => (R)-2,3-Dihydroxy-3-methylbutanoate. (R)-2,3-Dihydroxy-3-methylbutanoate + NADP+ <=> (S)-2-Acetolactate + NADPH + H+ (R04439, EC 1.1.1.86). Catalysed by ketol-acid reductoisomerase: Tbis_2819.
4. (R)-2,3-Dihydroxy-3-methylbutanoate <=> 3-Methyl-2-oxobutanoic acid. (R)-2,3-Dihydroxy-3-methylbutanoate <=> 3-Methyl-2-oxobutanoic acid + H2O (R04441, EC 4.2.1.9). Catalysed by dihydroxy-acid dehydratase: Tbis_2538.
5. 3-Methyl-2-oxobutanoic acid <=> L-Valine. L-Valine + 2-Oxoglutarate <=> 3-Methyl-2-oxobutanoic acid + L-Glutamate (R01214, EC 2.6.1.42). Catalysed by branched-chain amino acid aminotransferase: Tbis_2096, Tbis_2811.
6. New starting compound: 2-Oxobutanoate <=> (S)-2-Aceto-2-hydroxybutanoate. Pyruvate + 2-Oxobutanoate <=> (S)-2-Aceto-2-hydroxybutanoate + CO2 (R08648, EC 2.2.1.6). Catalysed by acetolactate synthase I/II/III large subunit: Tbis_1505, Tbis_1583, Tbis_2607, Tbis_2821; acetolactate synthase I/III small subunit: Tbis_2820.
7. (S)-2-Aceto-2-hydroxybutanoate <=> (R)-3-Hydroxy-3-methyl-2-oxopentanoate (R05069, EC 1.1.1.86). Catalysed by ketol-acid reductoisomerase: Tbis_2819.
8. (R)-3-Hydroxy-3-methyl-2-oxopentanoate => (R)-2,3-Dihydroxy-3-methylpentanoate. (R)-2,3-Dihydroxy-3-methylpentanoate + NADP+ <=> (R)-3-Hydroxy-3-methyl-2-oxopentanoate + NADPH + H+ (R05068, EC 1.1.1.86). Catalysed by ketol-acid reductoisomerase: Tbis_2819.
9. (R)-2,3-Dihydroxy-3-methylpentanoate <=> (S)-3-Methyl-2-oxopentanoic acid. (R)-2,3-Dihydroxy-3-methylpentanoate <=> (S)-3-Methyl-2-oxopentanoic acid + H2O (R05070, EC 4.2.1.9). Catalysed by dihydroxy-acid dehydratase: Tbis_2538.
10. (S)-3-Methyl-2-oxopentanoic acid <=> L-Isoleucine. L-Isoleucine + 2-Oxoglutarate <=> (S)-3-Methyl-2-oxopentanoic acid + L-Glutamate (R02199, EC 2.6.1.42). Catalysed by branched-chain amino acid aminotransferase: Tbis_2096, Tbis_2811.

## Reaction sequence 3
1. 5-Phospho-alpha-D-ribose 1-diphosphate + L-Glutamine <=> 5-Phosphoribosylamine. 5-Phosphoribosylamine + Diphosphate + L-Glutamate <=> L-Glutamine + 5-Phospho-alpha-D-ribose 1-diphosphate + H2O (R01072, EC 2.4.2.14). Catalysed by amidophosphoribosyltransferase: Tbis_3343.
2. 5-Phosphoribosylamine <=> 5'-Phosphoribosylglycinamide. ATP + 5-Phosphoribosylamine + Glycine <=> ADP + Orthophosphate + 5'-Phosphoribosylglycinamide (R04144, EC 6.3.4.13). Catalysed by phosphoribosylamine---glycine ligase: Tbis_0170.
3. 5'-Phosphoribosylglycinamide <=> 5'-Phosphoribosyl-N-formylglycinamide. 10-Formyltetrahydrofolate + 5'-Phosphoribosylglycinamide <=> Tetrahydrofolate + 5'-Phosphoribosyl-N-formylglycinamide (R04325, EC 2.1.2.2). Catalysed by phosphoribosylglycinamide formyltransferase 1: Tbis_0659.
4. 5'-Phosphoribosyl-N-formylglycinamide <=> 2-(Formamido)-N1-(5'-phosphoribosyl)acetamidine. ATP + 5'-Phosphoribosyl-N-formylglycinamide + L-Glutamine + H2O <=> ADP + Orthophosphate + 2-(Formamido)-N1-(5'-phosphoribosyl)acetamidine + L-Glutamate (R04463, EC 6.3.5.3). Catalysed by phosphoribosylformylglycinamidine synthase subunit PurS: Tbis_3336; phosphoribosylformylglycinamidine synthase subunit PurQ / glutaminase: Tbis_3338; phosphoribosylformylglycinamidine synthase subunit PurL: Tbis_3339.
5. 2-(Formamido)-N1-(5'-phosphoribosyl)acetamidine <=> Aminoimidazole ribotide. ATP + 2-(Formamido)-N1-(5'-phosphoribosyl)acetamidine <=> ADP + Orthophosphate + Aminoimidazole ribotide (R04208, EC 6.3.3.1). Catalysed by phosphoribosylformylglycinamidine cyclo-ligase: Tbis_3344.
6. Aminoimidazole ribotide <=> 5-Carboxyamino-1-(5-phospho-D-ribosyl)imidazole. ATP + Aminoimidazole ribotide + HCO3- <=> ADP + Orthophosphate + 5-Carboxyamino-1-(5-phospho-D-ribosyl)imidazole (R07404, EC 6.3.4.18). Catalysed by 5-(carboxyamino)imidazole ribonucleotide synthase: Tbis_0711.
7. 5-Carboxyamino-1-(5-phospho-D-ribosyl)imidazole <=> 1-(5-Phospho-D-ribosyl)-5-amino-4-imidazolecarboxylate (R07405, EC 5.4.99.18). Catalysed by 5-(carboxyamino)imidazole ribonucleotide mutase: Tbis_0712.
8. 1-(5-Phospho-D-ribosyl)-5-amino-4-imidazolecarboxylate <=> 1-(5'-Phosphoribosyl)-5-amino-4-(N-succinocarboxamide)-imidazole. ATP + 1-(5-Phospho-D-ribosyl)-5-amino-4-imidazolecarboxylate + L-Aspartate <=> ADP + Orthophosphate + 1-(5'-Phosphoribosyl)-5-amino-4-(N-succinocarboxamide)-imidazole (R04591, EC 6.3.2.6). Catalysed by phosphoribosylaminoimidazole-succinocarboxamide synthase: Tbis_0169.
9. 1-(5'-Phosphoribosyl)-5-amino-4-(N-succinocarboxamide)-imidazole <=> 1-(5'-Phosphoribosyl)-5-amino-4-imidazolecarboxamide. 1-(5'-Phosphoribosyl)-5-amino-4-(N-succinocarboxamide)-imidazole <=> Fumarate + 1-(5'-Phosphoribosyl)-5-amino-4-imidazolecarboxamide (R04559, EC 4.3.2.2). Catalysed by adenylosuccinate lyase: Tbis_1783.
10. 1-(5'-Phosphoribosyl)-5-amino-4-imidazolecarboxamide <=> 1-(5'-Phosphoribosyl)-5-formamido-4-imidazolecarboxamide. 10-Formyltetrahydrofolate + 1-(5'-Phosphoribosyl)-5-amino-4-imidazolecarboxamide <=> Tetrahydrofolate + 1-(5'-Phosphoribosyl)-5-formamido-4-imidazolecarboxamide (R04560, EC 2.1.2.3). Catalysed by phosphoribosylaminoimidazolecarboxamide formyltransferase / IMP cyclohydrolase: Tbis_0660.
11. 1-(5'-Phosphoribosyl)-5-formamido-4-imidazolecarboxamide <=> IMP. IMP + H2O <=> 1-(5'-Phosphoribosyl)-5-formamido-4-imidazolecarboxamide (R01127, EC 3.5.4.10). Catalysed by phosphoribosylaminoimidazolecarboxamide formyltransferase / IMP cyclohydrolase: Tbis_0660.

## Reaction sequence 4
1. 5-Phospho-alpha-D-ribose 1-diphosphate <=> 1-(5-Phospho-D-ribosyl)-ATP. 1-(5-Phospho-D-ribosyl)-ATP + Diphosphate <=> ATP + 5-Phospho-alpha-D-ribose 1-diphosphate (R01071, EC 2.4.2.17). Catalysed by ATP phosphoribosyltransferase: Tbis_1963.
2. 1-(5-Phospho-D-ribosyl)-ATP <=> Phosphoribosyl-AMP. 1-(5-Phospho-D-ribosyl)-ATP + H2O <=> Phosphoribosyl-AMP + Diphosphate (R04035, EC 3.6.1.31). Catalysed by phosphoribosyl-ATP pyrophosphohydrolase: Tbis_1964.
3. Phosphoribosyl-AMP <=> 5-(5-Phospho-D-ribosylaminoformimino)-1-(5-phosphoribosyl)-imidazole-4-carboxamide. Phosphoribosyl-AMP + H2O <=> 5-(5-Phospho-D-ribosylaminoformimino)-1-(5-phosphoribosyl)-imidazole-4-carboxamide (R04037, EC 3.5.4.19). Catalysed by phosphoribosyl-AMP cyclohydrolase: Tbis_1446.
4. 5-(5-Phospho-D-ribosylaminoformimino)-1-(5-phosphoribosyl)-imidazole-4-carboxamide <=> N-(5'-Phospho-D-1'-ribulosylformimino)-5-amino-1-(5''-phospho-D-ribosyl)-4-imidazolecarboxamide (R04640, EC 5.3.1.16). Catalysed by phosphoribosyl isomerase A: Tbis_1438.
5. N-(5'-Phospho-D-1'-ribulosylformimino)-5-amino-1-(5''-phospho-D-ribosyl)-4-imidazolecarboxamide <=> D-erythro-1-(Imidazol-4-yl)glycerol 3-phosphate. N-(5'-Phospho-D-1'-ribulosylformimino)-5-amino-1-(5''-phospho-D-ribosyl)-4-imidazolecarboxamide + L-Glutamine <=> D-erythro-1-(Imidazol-4-yl)glycerol 3-phosphate + 1-(5'-Phosphoribosyl)-5-amino-4-imidazolecarboxamide + L-Glutamate (R04558, EC 4.3.2.10). Catalysed by imidazole glycerol-phosphate synthase subunit HisF: Tbis_1440; imidazole glycerol-phosphate synthase subunit HisH: Tbis_1437.
6. D-erythro-1-(Imidazol-4-yl)glycerol 3-phosphate <=> 3-(Imidazol-4-yl)-2-oxopropyl phosphate. D-erythro-1-(Imidazol-4-yl)glycerol 3-phosphate <=> 3-(Imidazol-4-yl)-2-oxopropyl phosphate + H2O (R03457, EC 4.2.1.19). Catalysed by imidazoleglycerol-phosphate dehydratase: Tbis_1436.
7. 3-(Imidazol-4-yl)-2-oxopropyl phosphate <=> L-Histidinol phosphate. L-Histidinol phosphate + 2-Oxoglutarate <=> 3-(Imidazol-4-yl)-2-oxopropyl phosphate + L-Glutamate (R03243, EC 2.6.1.9). Catalysed by histidinol-phosphate aminotransferase: Tbis_0166, Tbis_1435.
8. L-Histidinol phosphate <=> L-Histidinol. L-Histidinol phosphate + H2O <=> L-Histidinol + Orthophosphate (R03013, EC 3.1.3.15). Catalysed by histidinol-phosphatase: Tbis_2929.
9. L-Histidinol <=> L-Histidinal. L-Histidinol + NAD+ <=> L-Histidinal + NADH + H+ (R03012, EC 1.1.1.23). Catalysed by histidinol dehydrogenase: Tbis_1434.
10. L-Histidinal <=> L-Histidine. L-Histidinal + H2O + NAD+ <=> L-Histidine + NADH + H+ (R01163, EC 1.1.1.23). Catalysed by histidinol dehydrogenase: Tbis_1434.

## Reaction sequence 5
1. alpha-D-Glucose <=> alpha-D-Glucose 6-phosphate. ATP + alpha-D-Glucose <=> ADP + alpha-D-Glucose 6-phosphate (R01786, EC 2.7.1.2). Catalysed by glucokinase: Tbis_1308, Tbis_1673.
2. alpha-D-Glucose 6-phosphate <=> D-Fructose 6-phosphate. Reaction R13199 (Tbis_1982, Tbis_0758), as in step 9 of reaction sequence 1.
3. D-Fructose 6-phosphate <=> D-Fructose 1,6-bisphosphate. ATP + D-Fructose 6-phosphate <=> ADP + D-Fructose 1,6-bisphosphate (R00756, EC 2.7.1.11). Catalysed by ATP-dependent phosphofructokinase / diphosphate-dependent phosphofructokinase: Tbis_1326.
4. D-Fructose 1,6-bisphosphate <=> Glycerone phosphate + D-Glyceraldehyde 3-phosphate (R01068, EC 4.1.2.13). Catalysed by fructose-bisphosphate aldolase, class II: Tbis_0178.
5. Glycerone phosphate <=> D-Glyceraldehyde 3-phosphate. D-Glyceraldehyde 3-phosphate <=> Glycerone phosphate (R01015, EC 5.3.1.1). Catalysed by triosephosphate isomerase (TIM): Tbis_1991.
6. D-Glyceraldehyde 3-phosphate <=> 3-Phospho-D-glyceroyl phosphate. D-Glyceraldehyde 3-phosphate + Orthophosphate + NAD+ <=> 3-Phospho-D-glyceroyl phosphate + NADH + H+ (R01061, EC 1.2.1.12). Catalysed by glyceraldehyde 3-phosphate dehydrogenase (phosphorylating): Tbis_1993.
7. 3-Phospho-D-glyceroyl phosphate <=> 3-Phospho-D-glycerate. ATP + 3-Phospho-D-glycerate <=> ADP + 3-Phospho-D-glyceroyl phosphate (R01512, EC 2.7.2.3). Catalysed by phosphoglycerate kinase: Tbis_1992.
8. 3-Phospho-D-glycerate <=> 2-Phospho-D-glycerate. 2-Phospho-D-glycerate <=> 3-Phospho-D-glycerate (R01518, EC 5.4.2.11). Catalysed by 2,3-bisphosphoglycerate-dependent phosphoglycerate mutase: Tbis_0496.
9. 2-Phospho-D-glycerate <=> Phosphoenolpyruvate. 2-Phospho-D-glycerate <=> Phosphoenolpyruvate + H2O (R00658, EC 4.2.1.11). Catalysed by enolase 1/2/3: Tbis_3132.
10. Phosphoenolpyruvate <=> Pyruvate. ATP + Pyruvate <=> ADP + Phosphoenolpyruvate (R00200, EC 2.7.1.40). Catalysed by pyruvate kinase: Tbis_1461.

## Reaction sequence 6
1. L-Aspartate <=> 4-Phospho-L-aspartate. ATP + L-Aspartate <=> ADP + 4-Phospho-L-aspartate (R00480, EC 2.7.2.4). Catalysed by aspartate kinase: Tbis_3528.
2. 4-Phospho-L-aspartate <=> L-Aspartate 4-semialdehyde. L-Aspartate 4-semialdehyde + Orthophosphate + NADP+ <=> 4-Phospho-L-aspartate + NADPH + H+ (R02291, EC 1.2.1.11). Catalysed by aspartate-semialdehyde dehydrogenase: Tbis_3527.
3. L-Aspartate 4-semialdehyde <=> (2S,4S)-4-Hydroxy-2,3,4,5-tetrahydrodipicolinate. L-Aspartate 4-semialdehyde + Pyruvate <=> (2S,4S)-4-Hydroxy-2,3,4,5-tetrahydrodipicolinate + H2O (R10147, EC 4.3.3.7). Catalysed by 4-hydroxy-tetrahydrodipicolinate synthase: Tbis_1080.
4. (2S,4S)-4-Hydroxy-2,3,4,5-tetrahydrodipicolinate <=> 2,3,4,5-Tetrahydrodipicolinate. 2,3,4,5-Tetrahydrodipicolinate + NAD+ + H2O <=> (2S,4S)-4-Hydroxy-2,3,4,5-tetrahydrodipicolinate + NADH + H+ (R04198, EC 1.17.1.8). Catalysed by 4-hydroxy-tetrahydrodipicolinate reductase: Tbis_1070. Alternatively: 2,3,4,5-Tetrahydrodipicolinate + NADP+ + H2O <=> (2S,4S)-4-Hydroxy-2,3,4,5-tetrahydrodipicolinate + NADPH + H+ (R04199, EC 1.17.1.8). Catalysed by 4-hydroxy-tetrahydrodipicolinate reductase: Tbis_1070.
5. 2,3,4,5-Tetrahydrodipicolinate <=> N-Succinyl-2-L-amino-6-oxoheptanedioate. Succinyl-CoA + 2,3,4,5-Tetrahydrodipicolinate + H2O <=> CoA + N-Succinyl-2-L-amino-6-oxoheptanedioate (R04365, EC 2.3.1.117). Catalysed by 2,3,4,5-tetrahydropyridine-2,6-dicarboxylate N-succinyltransferase: Tbis_2652.
6. N-Succinyl-2-L-amino-6-oxoheptanedioate <=> N-Succinyl-LL-2,6-diaminoheptanedioate. N-Succinyl-LL-2,6-diaminoheptanedioate + 2-Oxoglutarate <=> N-Succinyl-2-L-amino-6-oxoheptanedioate + L-Glutamate (R04475, EC 2.6.1.17). Catalysed by acetylornithine/N-succinyldiaminopimelate aminotransferase: Tbis_2028; N-succinyldiaminopimelate aminotransferase: Tbis_2218.
7. N-Succinyl-LL-2,6-diaminoheptanedioate <=> LL-2,6-Diaminoheptanedioate. N-Succinyl-LL-2,6-diaminoheptanedioate + H2O <=> Succinate + LL-2,6-Diaminoheptanedioate (R02734, EC 3.5.1.18). Catalysed by succinyl-diaminopimelate desuccinylase: Tbis_2580, Tbis_3022.
8. LL-2,6-Diaminoheptanedioate <=> meso-2,6-Diaminoheptanedioate (R02735, EC 5.1.1.7). Catalysed by diaminopimelate epimerase: Tbis_1131.
9. meso-2,6-Diaminoheptanedioate <=> L-Lysine. meso-2,6-Diaminoheptanedioate <=> L-Lysine + CO2 (R00451, EC 4.1.1.20). Catalysed by diaminopimelate decarboxylase: Tbis_0878, Tbis_2972.

## Reaction sequence 7
1. Cob(II)yrinate a,c diamide <=> Adenosyl cobyrinate a,c diamide. 2 ATP + 2 Cob(II)yrinate a,c diamide + [Reduced NADPH---hemoprotein reductase] <=> 2 Triphosphate + 2 Adenosyl cobyrinate a,c diamide + [Oxidized NADPH---hemoprotein reductase] (R12184, EC 2.5.1.17). Catalysed by cob(I)alamin adenosyltransferase: Tbis_0903; cob(I)alamin adenosyltransferase: Tbis_2490.
2. Adenosyl cobyrinate a,c diamide <=> Adenosyl cobyrinate hexaamide. Adenosyl cobyrinate a,c diamide + 4 L-Glutamine + 4 ATP + 4 H2O <=> Adenosyl cobyrinate hexaamide + 4 L-Glutamate + 4 Orthophosphate + 4 ADP (R05225, EC 6.3.5.10). Catalysed by adenosylcobyric acid synthase: Tbis_2446.
3. Adenosyl cobyrinate hexaamide <=> Adenosyl cobinamide. ATP + Adenosyl cobyrinate hexaamide + (R)-1-Aminopropan-2-ol <=> ADP + Orthophosphate + Adenosyl cobinamide (R07302, EC 6.3.1.10). Catalysed by adenosylcobinamide-phosphate synthase: Tbis_2576.
4. Adenosyl cobinamide <=> Adenosyl cobinamide phosphate. Adenosyl cobinamide + ATP <=> Adenosyl cobinamide phosphate + ADP (R05221, EC 2.7.1.156). Catalysed by adenosylcobinamide kinase / adenosylcobinamide-phosphate guanylyltransferase: Tbis_1276. Alternatively: Adenosyl cobinamide + GTP <=> Adenosyl cobinamide phosphate + GDP (R06558, EC 2.7.1.156). Catalysed by adenosylcobinamide kinase / adenosylcobinamide-phosphate guanylyltransferase: Tbis_1276.
* Alternative to steps 3-4: Adenosyl cobyrinate hexaamide <=> Adenosyl cobinamide phosphate. Adenosyl cobyrinate hexaamide + D-1-Aminopropan-2-ol O-phosphate + ATP <=> Adenosyl cobinamide phosphate + ADP + Orthophosphate (R06529, EC 6.3.1.10). Catalysed by adenosylcobinamide-phosphate synthase: Tbis_2576.
5. Adenosyl cobinamide phosphate <=> Adenosine-GDP-cobinamide. Adenosyl cobinamide phosphate + GTP <=> Adenosine-GDP-cobinamide + Diphosphate (R05222, EC 2.7.7.62). Catalysed by adenosylcobinamide kinase / adenosylcobinamide-phosphate guanylyltransferase: Tbis_1276.
6. New starting compound: Dimethylbenzimidazole <=> N1-(5-Phospho-alpha-D-ribosyl)-5,6-dimethylbenzimidazole. Nicotinate D-ribonucleotide + Dimethylbenzimidazole <=> Nicotinate + N1-(5-Phospho-alpha-D-ribosyl)-5,6-dimethylbenzimidazole + H+ (R04148, EC 2.4.2.21). Catalysed by nicotinate-nucleotide--dimethylbenzimidazole phosphoribosyltransferase: Tbis_2562.
7. N1-(5-Phospho-alpha-D-ribosyl)-5,6-dimethylbenzimidazole <=> alpha-Ribazole. N1-(5-Phospho-alpha-D-ribosyl)-5,6-dimethylbenzimidazole + H2O <=> alpha-Ribazole + Orthophosphate (R04594, EC 3.1.3.73). Catalysed by ribonuclease H / adenosylcobalamin/alpha-ribazole phosphatase: Tbis_2311.
8. Adenosine-GDP-cobinamide + alpha-Ribazole <=> Cobamide coenzyme. Cobamide coenzyme + GMP <=> Adenosine-GDP-cobinamide + alpha-Ribazole (R05223, EC 2.7.8.26). Catalysed by adenosylcobinamide-GDP ribazoletransferase: Tbis_1275.

## Reaction sequence 8
1. L-Leucine <=> 4-Methyl-2-oxopentanoate. L-Leucine + 2-Oxoglutarate <=> 4-Methyl-2-oxopentanoate + L-Glutamate (R01090, EC 2.6.1.42). Catalysed by branched-chain amino acid aminotransferase: Tbis_2096, Tbis_2811.
2. 4-Methyl-2-oxopentanoate + Enzyme N6-(lipoyl)lysine => [Dihydrolipoyllysine-residue (2-methylpropanoyl)transferase] S-(3-methylbutanoyl)dihydrolipoyllysine. 4-Methyl-2-oxopentanoate + Thiamin diphosphate <=> 3-Methyl-1-hydroxybutyl-ThPP + CO2 (R07601, EC 1.2.4.4). Catalysed by 2-oxoisovalerate dehydrogenase E1 component subunit alpha: Tbis_3332; 2-oxoisovalerate dehydrogenase E1 component subunit beta: Tbis_3331; 2-oxoisovalerate dehydrogenase E1 component: Tbis_2156. Then: 3-Methyl-1-hydroxybutyl-ThPP + Enzyme N6-(lipoyl)lysine <=> [Dihydrolipoyllysine-residue (2-methylpropanoyl)transferase] S-(3-methylbutanoyl)dihydrolipoyllysine + Thiamin diphosphate (R07602, EC 1.2.4.4). Catalysed by 2-oxoisovalerate dehydrogenase E1 component subunit alpha: Tbis_3332; 2-oxoisovalerate dehydrogenase E1 component subunit beta: Tbis_3331; 2-oxoisovalerate dehydrogenase E1 component: Tbis_2156.
3. [Dihydrolipoyllysine-residue (2-methylpropanoyl)transferase] S-(3-methylbutanoyl)dihydrolipoyllysine <=> 3-Methylbutanoyl-CoA + Enzyme N6-(dihydrolipoyl)lysine. 3-Methylbutanoyl-CoA + Enzyme N6-(dihydrolipoyl)lysine <=> CoA + [Dihydrolipoyllysine-residue (2-methylpropanoyl)transferase] S-(3-methylbutanoyl)dihydrolipoyllysine (R04097, EC 2.3.1.168). Catalysed by 2-oxoisovalerate dehydrogenase E2 component (dihydrolipoyl transacylase): Tbis_3330.
4. Enzyme N6-(dihydrolipoyl)lysine <=> Enzyme N6-(lipoyl)lysine. Enzyme N6-(dihydrolipoyl)lysine + NAD+ <=> Enzyme N6-(lipoyl)lysine + NADH + H+ (R07618, EC 1.8.1.4). Catalysed by dihydrolipoyl dehydrogenase: Tbis_1270.
5. From the product of step 3: 3-Methylbutanoyl-CoA <=> 3-Methylcrotonyl-CoA. 3-Methylbutanoyl-CoA + FAD <=> 3-Methylcrotonyl-CoA + FADH2 (R04095, EC 1.3.8.7). Catalysed by acyl-CoA dehydrogenase: Tbis_1586, Tbis_2518, Tbis_2699, Tbis_2866.
6. 3-Methylcrotonyl-CoA <=> 3-Methylglutaconyl-CoA. ATP + 3-Methylcrotonyl-CoA + HCO3- <=> ADP + Orthophosphate + 3-Methylglutaconyl-CoA (R04138, EC 6.4.1.4). Catalysed by 3-methylcrotonyl-CoA carboxylase alpha subunit: Tbis_2153; 3-methylcrotonyl-CoA carboxylase beta subunit: Tbis_2154.
7. 3-Methylglutaconyl-CoA <=> (S)-3-Hydroxy-3-methylglutaryl-CoA. (S)-3-Hydroxy-3-methylglutaryl-CoA <=> 3-Methylglutaconyl-CoA + H2O (R02085, EC 4.2.1.18). Catalysed by methylglutaconyl-CoA hydratase: Tbis_2144.
8. (S)-3-Hydroxy-3-methylglutaryl-CoA <=> Acetoacetate. (S)-3-Hydroxy-3-methylglutaryl-CoA <=> Acetyl-CoA + Acetoacetate (R01360, EC 4.1.3.4). Catalysed by hydroxymethylglutaryl-CoA lyase: Tbis_2152.

## Reaction sequence 9
1. Oxaloacetate <=> Phosphoenolpyruvate. GTP + Oxaloacetate <=> GDP + Phosphoenolpyruvate + CO2 (R00431, EC 4.1.1.32). Catalysed by phosphoenolpyruvate carboxykinase (GTP): Tbis_3094. Alternatively: ITP + Oxaloacetate <=> IDP + Phosphoenolpyruvate + CO2 (R00726, EC 4.1.1.32). Catalysed by phosphoenolpyruvate carboxykinase (GTP): Tbis_3094.
2. Phosphoenolpyruvate <=> 2-Phospho-D-glycerate. Reaction R00658 (Tbis_3132), as in step 9 of reaction sequence 5.
3. 2-Phospho-D-glycerate <=> 3-Phospho-D-glycerate. Reaction R01518 (Tbis_0496), as in step 8 of reaction sequence 5.
4. 3-Phospho-D-glycerate <=> 3-Phospho-D-glyceroyl phosphate. Reaction R01512 (Tbis_1992), as in step 7 of reaction sequence 5.
5. 3-Phospho-D-glyceroyl phosphate <=> D-Glyceraldehyde 3-phosphate. Reaction R01061 (Tbis_1993), as in step 6 of reaction sequence 5.
6. D-Glyceraldehyde 3-phosphate <=> Glycerone phosphate. Reaction R01015 (Tbis_1991), as in step 5 of reaction sequence 5.
7. Glycerone phosphate + D-Glyceraldehyde 3-phosphate <=> D-Fructose 1,6-bisphosphate. Reaction R01068 (Tbis_0178), as in step 4 of reaction sequence 5.
8. D-Fructose 1,6-bisphosphate <=> D-Fructose 6-phosphate. D-Fructose 1,6-bisphosphate + H2O <=> D-Fructose 6-phosphate + Orthophosphate (R00762, EC 3.1.3.11). Catalysed by fructose-1,6-bisphosphatase II: Tbis_3072.

## Reaction sequence 10
1. L-Glutamyl-tRNA(Glu) <=> (S)-4-Amino-5-oxopentanoate. L-Glutamyl-tRNA(Glu) + NADPH + H+ <=> (S)-4-Amino-5-oxopentanoate + tRNA(Glu) + NADP+ (R04109, EC 1.2.1.70). Catalysed by glutamyl-tRNA reductase: Tbis_0261.
2. (S)-4-Amino-5-oxopentanoate <=> 5-Aminolevulinate. 5-Aminolevulinate <=> (S)-4-Amino-5-oxopentanoate (R02272, EC 5.4.3.8). Catalysed by glutamate-1-semialdehyde 2,1-aminomutase: Tbis_0266.
3. 5-Aminolevulinate <=> Porphobilinogen. 2 5-Aminolevulinate <=> Porphobilinogen + 2 H2O (R00036, EC 4.2.1.24). Catalysed by porphobilinogen synthase: Tbis_0264.
4. Porphobilinogen <=> Hydroxymethylbilane. 4 Porphobilinogen + H2O <=> Hydroxymethylbilane + 4 Ammonia (R00084, EC 2.5.1.61). Catalysed by hydroxymethylbilane synthase: Tbis_0262.
5. Hydroxymethylbilane <=> Uroporphyrinogen III. Hydroxymethylbilane <=> Uroporphyrinogen III + H2O (R03165, EC 4.2.1.75). Catalysed by uroporphyrinogen III methyltransferase / synthase: Tbis_0263.
6. Uroporphyrinogen III <=> Coproporphyrinogen III. Uroporphyrinogen III <=> Coproporphyrinogen III + 4 CO2 (R03197, EC 4.1.1.37). Catalysed by uroporphyrinogen decarboxylase: Tbis_2264.
7. Coproporphyrinogen III <=> Coproporphyrin III. Coproporphyrinogen III + 3 Oxygen <=> Coproporphyrin III + 3 Hydrogen peroxide (R04178, EC 1.3.3.15). Catalysed by protoporphyrinogen/coproporphyrinogen III oxidase: Tbis_2262.
8. Coproporphyrin III <=> Fe-coproporphyrin III. Fe-coproporphyrin III + 2 H+ <=> Coproporphyrin III + Fe2+ (R11329, EC 4.99.1.9). Catalysed by protoporphyrin/coproporphyrin ferrochelatase: Tbis_2301.
9. Fe-coproporphyrin III <=> Heme. Fe-coproporphyrin III + 2 Hydrogen peroxide <=> Heme + 2 CO2 + 4 H2O (R11522, EC 1.3.98.5). Catalysed by hydrogen peroxide-dependent heme synthase: Tbis_2261.

## Reaction sequence 11
1. L-Glutamyl-tRNA(Glu) <=> (S)-4-Amino-5-oxopentanoate. Reaction R04109 (Tbis_0261), as in step 1 of reaction sequence 10.
2. (S)-4-Amino-5-oxopentanoate <=> 5-Aminolevulinate. Reaction R02272 (Tbis_0266), as in step 2 of reaction sequence 10.
3. 5-Aminolevulinate <=> Porphobilinogen. Reaction R00036 (Tbis_0264), as in step 3 of reaction sequence 10.
4. Porphobilinogen <=> Hydroxymethylbilane. Reaction R00084 (Tbis_0262), as in step 4 of reaction sequence 10.
5. Hydroxymethylbilane <=> Uroporphyrinogen III. Reaction R03165 (Tbis_0263), as in step 5 of reaction sequence 10.
6. Uroporphyrinogen III <=> Precorrin 2. 2 S-Adenosyl-L-methionine + Uroporphyrinogen III <=> 2 S-Adenosyl-L-homocysteine + Precorrin 2 (R03194, EC 2.1.1.107). Catalysed by uroporphyrin-III C-methyltransferase / precorrin-2 dehydrogenase / sirohydrochlorin ferrochelatase: Tbis_2561; uroporphyrinogen III methyltransferase / synthase: Tbis_0263.
7. Precorrin 2 <=> Sirohydrochlorin. Precorrin 2 + NAD+ <=> Sirohydrochlorin + NADH + H+ (R03947, EC 1.3.1.76). Catalysed by uroporphyrin-III C-methyltransferase / precorrin-2 dehydrogenase / sirohydrochlorin ferrochelatase: Tbis_2561.
8. Sirohydrochlorin <=> Siroheme. Siroheme + 2 H+ <=> Fe2+ + Sirohydrochlorin (R02864, EC 4.99.1.4). Catalysed by uroporphyrin-III C-methyltransferase / precorrin-2 dehydrogenase / sirohydrochlorin ferrochelatase: Tbis_2561.

## Reaction sequence 12
1. Oxaloacetate + Acetyl-CoA <=> Citrate. Citrate + CoA <=> Acetyl-CoA + H2O + Oxaloacetate (R00351, EC 2.3.3.1, 2.3.3.5). Catalysed by citrate synthase: Tbis_0520, Tbis_0663.
2. Citrate <=> Isocitrate. Citrate <=> cis-Aconitate + H2O (R01325, EC 4.2.1.3). Catalysed by aconitate hydratase: Tbis_2276. Then: Isocitrate <=> cis-Aconitate + H2O (R01900, EC 4.2.1.3). Catalysed by aconitate hydratase: Tbis_2276. Alternatively: Citrate <=> Isocitrate (R01324, EC 4.2.1.3). Catalysed by aconitate hydratase: Tbis_2276.
3. Isocitrate <=> 2-Oxoglutarate. Isocitrate + NADP+ <=> Oxalosuccinate + NADPH + H+ (R01899, EC 1.1.1.42). Catalysed by isocitrate dehydrogenase: Tbis_0665. Then: Oxalosuccinate <=> 2-Oxoglutarate + CO2 (R00268, EC 1.1.1.42). Catalysed by isocitrate dehydrogenase: Tbis_0665. Alternatively: Isocitrate + NADP+ <=> 2-Oxoglutarate + CO2 + NADPH + H+ (R00267, EC 1.1.1.42). Catalysed by isocitrate dehydrogenase: Tbis_0665.

## Reaction sequence 13
1. D-Fructose 6-phosphate <=> D-Glucosamine 6-phosphate. L-Glutamine + D-Fructose 6-phosphate <=> L-Glutamate + D-Glucosamine 6-phosphate (R00768, EC 2.6.1.16). Catalysed by glutamine---fructose-6-phosphate transaminase (isomerizing): Tbis_0782, Tbis_2118.
2. D-Glucosamine 6-phosphate <=> alpha-D-Glucosamine 1-phosphate. alpha-D-Glucosamine 1-phosphate <=> D-Glucosamine 6-phosphate (R02060, EC 5.4.2.10). Catalysed by phosphoglucosamine mutase: Tbis_0601.
3. alpha-D-Glucosamine 1-phosphate <=> N-Acetyl-alpha-D-glucosamine 1-phosphate. Acetyl-CoA + alpha-D-Glucosamine 1-phosphate <=> CoA + N-Acetyl-alpha-D-glucosamine 1-phosphate (R05332, EC 2.3.1.157). Catalysed by bifunctional UDP-N-acetylglucosamine pyrophosphorylase / glucosamine-1-phosphate N-acetyltransferase: Tbis_3155.
4. N-Acetyl-alpha-D-glucosamine 1-phosphate <=> UDP-N-acetyl-alpha-D-glucosamine. UTP + N-Acetyl-alpha-D-glucosamine 1-phosphate <=> Diphosphate + UDP-N-acetyl-alpha-D-glucosamine (R00416, EC 2.7.7.23). Catalysed by bifunctional UDP-N-acetylglucosamine pyrophosphorylase / glucosamine-1-phosphate N-acetyltransferase: Tbis_3155.
5. UDP-N-acetyl-alpha-D-glucosamine <=> UDP-N-acetyl-3-(1-carboxyvinyl)-D-glucosamine. Phosphoenolpyruvate + UDP-N-acetyl-alpha-D-glucosamine <=> UDP-N-acetyl-3-(1-carboxyvinyl)-D-glucosamine + Orthophosphate (R00660, EC 2.5.1.7). Catalysed by UDP-N-acetylglucosamine 1-carboxyvinyltransferase: Tbis_0168, Tbis_1428.
6. UDP-N-acetyl-3-(1-carboxyvinyl)-D-glucosamine <=> UDP-N-acetylmuramate. UDP-N-acetylmuramate + NAD+ <=> UDP-N-acetyl-3-(1-carboxyvinyl)-D-glucosamine + NADH + H+ (R03191, EC 1.3.1.98). Catalysed by UDP-N-acetylmuramate dehydrogenase: Tbis_0359. Alternatively: UDP-N-acetylmuramate + NADP+ <=> UDP-N-acetyl-3-(1-carboxyvinyl)-D-glucosamine + NADPH + H+ (R03192, EC 1.3.1.98). Catalysed by UDP-N-acetylmuramate dehydrogenase: Tbis_0359.

## Reaction sequence 14
1. Chorismate <=> Anthranilate. Chorismate + Ammonia <=> Anthranilate + Pyruvate + H2O (R00985, EC 4.1.3.27). Catalysed by anthranilate synthase: Tbis_1688. Alternatively: Chorismate + L-Glutamine <=> Anthranilate + Pyruvate + L-Glutamate (R00986, EC 4.1.3.27). Catalysed by anthranilate synthase: Tbis_1688.
2. Anthranilate <=> N-(5-Phospho-D-ribosyl)anthranilate. N-(5-Phospho-D-ribosyl)anthranilate + Diphosphate <=> Anthranilate + 5-Phospho-alpha-D-ribose 1-diphosphate (R01073, EC 2.4.2.18). Catalysed by anthranilate phosphoribosyltransferase: Tbis_1298.
3. N-(5-Phospho-D-ribosyl)anthranilate <=> 1-(2-Carboxyphenylamino)-1-deoxy-D-ribulose 5-phosphate (R03509, EC 5.3.1.24). Catalysed by phosphoribosyl isomerase A: Tbis_1438.
4. 1-(2-Carboxyphenylamino)-1-deoxy-D-ribulose 5-phosphate <=> Indoleglycerol phosphate. 1-(2-Carboxyphenylamino)-1-deoxy-D-ribulose 5-phosphate <=> Indoleglycerol phosphate + CO2 + H2O (R03508, EC 4.1.1.48). Catalysed by indole-3-glycerol phosphate synthase: Tbis_1450.
5. Indoleglycerol phosphate <=> L-Tryptophan. L-Serine + Indoleglycerol phosphate <=> L-Tryptophan + D-Glyceraldehyde 3-phosphate + H2O (R02722, EC 4.2.1.20). Catalysed by tryptophan synthase alpha chain: Tbis_1452; tryptophan synthase beta chain: Tbis_1451; tryptophan synthase beta chain: Tbis_3218.

## Reaction sequence 15
1. Acetyl-CoA + Oxaloacetate <=> Citrate. Reaction R00351 (Tbis_0520, Tbis_0663), as in step 1 of reaction sequence 12.
2. Citrate <=> cis-Aconitate. Reaction R01325 (Tbis_2276), as in step 2 of reaction sequence 12.
3. cis-Aconitate <=> Isocitrate. Reaction R01900 (Tbis_2276), as in step 2 of reaction sequence 12.

This pathway is Metabolic pathways - Thermobispora bispora.
KEGG pathway tbi01100
Class: Pathway map
